One subsystem of allOutput (diCenzo-GC/S_meliloti_pSymA_swapping), a genome-scale metabolic model of an organism or community that the file does not name: 72 reactions and 114 genes.
The model file names no subsystems; reactions are grouped by the subsystem or pathway that their identifiers have in BiGG, VMH, KEGG or MetaCyc, so a group may be only a fragment of its pathway.

1. Ureidoglycine aminohydrolase, EC 3.5.3.-, 3.5.3.26
   H2O + Ureidoglycine <-> NH3 + Ureidoglycolate  (cytosol)
   Genes: Annotated_BL225C.CDS.12246

2. (-)-Ureidoglycolate urea-lyase, EC 4.3.2.3
   Ureidoglycolate <-> Glyoxalate + Urea  (cytosol)
   Genes: Annotated_BL225C.CDS.12234

3. Urea amidohydrolase, EC 3.5.1.5
   H2O + 2 H+ + Urea -> CO2 + 2 NH3  (cytosol)
   Genes: (Annotated_BL225C.CDS.9433 and Annotated_BL225C.CDS.9421 and Annotated_BL225C.CDS.9420 and Annotated_BL225C.CDS.9422) or (Annotated_BL225C.CDS.9430 and Annotated_BL225C.CDS.9432 and Annotated_BL225C.CDS.9427)

4. Allantoate amidinohydrolase, EC 3.5.3.4
   H2O + Allantoate <-> Ureidoglycolate + Urea  (cytosol)
   Genes: Annotated_BL225C.CDS.12605

5. Ureidoglycolate amidohydrolase (decarboxylating), EC 3.5.1.116, 3.5.3.19
   H2O + 2 H+ + Ureidoglycolate -> CO2 + 2 NH3 + Glyoxalate  (cytosol)
   Genes: Annotated_BL225C.CDS.12234 or Annotated_BL225C.CDS.13550

6. (S)-Ureidoglycolate:NAD+ oxidoreductase, EC 1.1.1.154, 1.1.1.350
   NAD + Ureidoglycolate <-> NADH + H+ + Oxalurate  (cytosol)
   Genes: Annotated_BL225C.CDS.11814

7. (S)-Ureidoglycolate:NADP+ oxidoreductase, EC 1.1.1.154
   NADP + Ureidoglycolate <-> NADPH + H+ + Oxalurate  (cytosol)
   Genes: Annotated_BL225C.CDS.11814

8. Ribonucleotide reductase: ADP, EC 1.17.4.1
   ADP + trdrd -> H2O + trdox + dADP  (cytosol)
   Genes: Annotated_BL225C.CDS.8363

9. ATP:nucleoside-diphosphate phosphatransferase, EC 2.7.4.6
   ATP + dADP <-> ADP + dATP  (cytosol)
   Genes: Annotated_BL225C.CDS.7930

10. ATP:AMP phosphotransferase, EC 2.7.4.11, 2.7.4.3
   ATP + dAMP <-> ADP + dADP  (cytosol)
   Genes: Annotated_BL225C.CDS.8143

11. Ribonucleotide reductase: GDP, EC 1.17.4.1
   GDP + trdrd -> H2O + trdox + dGDP  (cytosol)
   Genes: Annotated_BL225C.CDS.8363

12. ATP:nucleoside-diphosphate phosphatransferase, EC 2.7.4.6
   ATP + dGDP <-> ADP + dGTP  (cytosol)
   Genes: Annotated_BL225C.CDS.7930

13. dGTP triphosphohydrolase, EC 3.1.5.1
   H2O + dGTP <-> H+ + Deoxyguanosine + Triphosphate  (cytosol)
   Genes: Annotated_BL225C.CDS.8294

14. Deoxyguanosine:orthophosphate ribosyltransferase, EC 2.4.2.1, 2.4.2.4
   H+ + Phosphate + Deoxyguanosine <-> Guanine + deoxyribose-1-phosphate  (cytosol)
   Genes: Annotated_BL225C.CDS.7613 or Annotated_BL225C.CDS.10374

15. GMP:pyrophosphate phosphoribosyltransferase, EC 2.4.2.22, 2.4.2.7, 2.4.2.8
   Guanine + PRPP -> PPi + GMP  (cytosol)
   Genes: Annotated_BL225C.CDS.9616 or Annotated_BL225C.CDS.8521

16. ATP:(d)GMP phosphotransferase, EC 2.7.4.8
   ATP + GMP <-> ADP + GDP  (cytosol)
   Genes: Annotated_BL225C.CDS.7913 or Annotated_BL225C.CDS.12553

17. Guanosine 5'-monophosphate phosphohydrolase, EC 3.1.3.5
   H2O + GMP -> H+ + Phosphate + Guanosine  (cytosol)
   Genes: Annotated_BL225C.CDS.9766

18. Guanosine ribohydrolase, EC 3.2.2.1, 3.2.2.8
   H2O + Guanosine <-> Guanine + D-Ribose  (cytosol)
   Genes: (Annotated_BL225C.CDS.9868 or Annotated_BL225C.CDS.7196 or Annotated_BL225C.CDS.12611) or (Annotated_BL225C.CDS.11971)

19. Adenosine ribohydrolase, EC 3.2.2.1, 3.2.2.7, 3.2.2.8
   H2O + Adenosine <-> Adenine + D-Ribose  (cytosol)
   Genes: (Annotated_BL225C.CDS.9868 or Annotated_BL225C.CDS.7196 or Annotated_BL225C.CDS.12611) or (Annotated_BL225C.CDS.11971)

20. Inosine ribohydrolase, EC 3.2.2.1, 3.2.2.2, 3.2.2.8
   H2O + Inosine <-> D-Ribose + HYXN  (cytosol)
   Genes: (Annotated_BL225C.CDS.9868 or Annotated_BL225C.CDS.7196 or Annotated_BL225C.CDS.12611) or (Annotated_BL225C.CDS.11971)

21. Xanthosine ribohydrolase, EC 3.2.2.1, 3.2.2.8
   H2O + Xanthosine <-> D-Ribose + XAN  (cytosol)
   Genes: (Annotated_BL225C.CDS.9868 or Annotated_BL225C.CDS.7196 or Annotated_BL225C.CDS.12611) or (Annotated_BL225C.CDS.11971)

22. Xanthine:NAD+ oxidoreductase, EC 1.17.1.4
   NAD + H2O + HYXN <-> NADH + H+ + XAN  (cytosol)
   Genes: (Annotated_BL225C.CDS.12266 or Annotated_BL225C.CDS.12602) or (Annotated_BL225C.CDS.12264 or Annotated_BL225C.CDS.12601) or (Annotated_BL225C.CDS.12402 or Annotated_BL225C.CDS.12480 or Annotated_BL225C.CDS.12989 or Annotated_BL225C.CDS.10897)

23. xanthine:NAD+ oxidoreductase, EC 1.1.1.204, 1.17.1.4
   NAD + H2O + XAN -> NADH + H+ + Urate  (cytosol)
   Genes: (Annotated_BL225C.CDS.12266 or Annotated_BL225C.CDS.12602) or (Annotated_BL225C.CDS.12402 or Annotated_BL225C.CDS.12480 or Annotated_BL225C.CDS.12989 or Annotated_BL225C.CDS.10897)

24. XMP:pyrophosphate phosphoribosyltransferase, EC 2.4.2.22, 2.4.2.8
   PRPP + XAN -> PPi + XMP  (cytosol)
   Genes: Annotated_BL225C.CDS.9616 or Annotated_BL225C.CDS.8521

25. Xanthosine-5'-phosphate:L-glutamine amido-ligase (AMP-forming), EC 6.3.5.2
   H2O + ATP + L-Glutamine + XMP -> PPi + H+ + L-Glutamate + AMP + GMP  (cytosol)
   Genes: Annotated_BL225C.CDS.10555

26. IMP:NAD+ oxidoreductase, EC 1.1.1.205
   NAD + H2O + IMP <-> NADH + H+ + XMP  (cytosol)
   Genes: Annotated_BL225C.CDS.7518 or (Annotated_BL225C.CDS.11278)

27. Xanthosine 5'-phosphate phosphohydrolase, EC 3.1.3.5
   H2O + XMP -> H+ + Phosphate + Xanthosine  (cytosol)
   Genes: Annotated_BL225C.CDS.9766

28. Xanthosine:orthophosphate ribosyltransferase, EC 2.4.2.-, 2.4.2.1
   H+ + Phosphate + Xanthosine <-> Ribose 1-phosphate + XAN  (cytosol)
   Genes: Annotated_BL225C.CDS.7613 or Annotated_BL225C.CDS.10374

29. Adenosine:orthophosphate ribosyltransferase, EC 2.4.2.1
   H+ + Phosphate + Adenosine <-> Adenine + Ribose 1-phosphate  (cytosol)
   Genes: Annotated_BL225C.CDS.7613 or Annotated_BL225C.CDS.10374

30. AMP phosphoribohydrolase, EC 3.2.2.4
   H2O + AMP <-> Adenine + ribose-5-phosphate  (cytosol)
   Genes: Annotated_BL225C.CDS.7806

31. AMP:pyrophosphate phosphoribosyltransferase, EC 2.4.2.7, 2.4.2.8
   Adenine + PRPP -> PPi + AMP  (cytosol)
   Genes: Annotated_BL225C.CDS.9320

32. Adenine aminohydrolase, EC 3.5.4.2
   H2O + H+ + Adenine -> NH3 + HYXN  (cytosol)
   Genes: Annotated_BL225C.CDS.12138 or Annotated_BL225C.CDS.9363 or Annotated_BL225C.CDS.12610 or Annotated_BL225C.CDS.12136

33. IMP:pyrophosphate phosphoribosyltransferase, EC 2.4.2.8
   PRPP + HYXN -> PPi + IMP  (cytosol)
   Genes: Annotated_BL225C.CDS.9616

34. Inosine 5'-monophosphate phosphohydrolase, EC 3.1.3.5, 3.1.3.99
   H2O + IMP -> H+ + Phosphate + Inosine  (cytosol)
   Genes: Annotated_BL225C.CDS.9766

35. inosine:orthophosphate ribosyltransferase, EC 2.4.2.1, 2.4.2.15
   H+ + Phosphate + Inosine <-> Ribose 1-phosphate + HYXN  (cytosol)
   Genes: Annotated_BL225C.CDS.7613 or Annotated_BL225C.CDS.10374

36. Deoxyinosine:orthophosphate ribosyltransferase, EC 2.4.2.1, 2.4.2.4
   H+ + Phosphate + Deoxyinosine <-> HYXN + deoxyribose-1-phosphate  (cytosol)
   Genes: Annotated_BL225C.CDS.7613 or Annotated_BL225C.CDS.10374

37. Deoxyadenosine:orthophosphate ribosyltransferase, EC 2.4.2.1
   H+ + Phosphate + Deoxyadenosine <-> Adenine + deoxyribose-1-phosphate  (cytosol)
   Genes: Annotated_BL225C.CDS.7613 or Annotated_BL225C.CDS.10374

38. guanosine:orthophosphate ribosyltransferase, EC 2.4.2.1, 2.4.2.15
   H+ + Phosphate + Guanosine <-> Guanine + Ribose 1-phosphate  (cytosol)
   Genes: Annotated_BL225C.CDS.7613 or Annotated_BL225C.CDS.10374

39. Guanine aminohydrolase, EC 3.5.4.3
   H2O + H+ + Guanine -> NH3 + XAN  (cytosol)
   Genes: Annotated_BL225C.CDS.12260 or Annotated_BL225C.CDS.12595

40. IMP 1,2-hydrolase (decyclizing), EC 2.1.2.3, 3.5.4.10
   H2O + IMP <-> FAICAR  (cytosol)
   Genes: Annotated_BL225C.CDS.10223 and Annotated_BL225C.CDS.10223

41. 10-Formyltetrahydrofolate:5'-phosphoribosyl-5-amino-4-, EC 2.1.2.3
   10-Formyltetrahydrofolate + AICAR <-> Tetrahydrofolate + FAICAR  (cytosol)
   Genes: Annotated_BL225C.CDS.10223 and Annotated_BL225C.CDS.10223

42. 10-Formyltetrahydrofolate:5'-phosphoribosylglycinamide, EC 2.1.2.2
   10-Formyltetrahydrofolate + GAR <-> Tetrahydrofolate + H+ + N-Formyl-GAR  (cytosol)
   Genes: Annotated_BL225C.CDS.7948

43. 5'-Phosphoribosylformylglycinamide:L-glutamine amido-ligase, EC 6.3.5.3
   H2O + ATP + L-Glutamine + N-Formyl-GAR -> H+ + Phosphate + ADP + L-Glutamate + 5'-Phosphoribosylformylglycinamidine  (cytosol)
   Genes: Annotated_BL225C.CDS.8659 and Annotated_BL225C.CDS.8664 and Annotated_BL225C.CDS.8660

44. 2-(Formamido)-N1-(5-phosphoribosyl)acetamidine cyclo-ligase, EC 6.3.3.1
   ATP + 5'-Phosphoribosylformylglycinamidine <-> H+ + Phosphate + ADP + AIR  (cytosol)
   Genes: Annotated_BL225C.CDS.7949

45. IMP:L-aspartate ligase (GDP-forming), EC 6.3.4.4
   L-Aspartate + GTP + IMP -> 2 H+ + Phosphate + GDP + Adenylosuccinate  (cytosol)
   Genes: Annotated_BL225C.CDS.9692 or (Annotated_BL225C.CDS.10831)

46. N6-(1,2-Dicarboxyethyl)AMP AMP-lyase, EC 4.3.2.2
   Adenylosuccinate <-> AMP + Fumarate  (cytosol)
   Genes: Annotated_BL225C.CDS.8645

47. 1-(5'-Phosphoribosyl)-5-amino-4-(N-succinocarboxamide)-imidazole, EC 4.3.2.2
   SAICAR <-> Fumarate + AICAR  (cytosol)
   Genes: Annotated_BL225C.CDS.8645

48. ATP:(d)GMP phosphotransferase, EC 2.7.4.12, 2.7.4.8
   ATP + dGMP <-> ADP + dGDP  (cytosol)
   Genes: Annotated_BL225C.CDS.7913 or Annotated_BL225C.CDS.12553

49. ATP phosphohydrolase (protein-secreting), EC 3.6.1.15, 3.6.1.3, 3.6.1.5
   H2O + ATP -> H+ + Phosphate + ADP  (cytosol)
   Genes: unknown genes

50. ATP pyrophosphate-lyase (cyclizing), EC 4.6.1.1
   ATP -> PPi + cAMP  (cytosol)
   Genes: (Annotated_BL225C.CDS.10902 or Annotated_BL225C.CDS.13080 or Annotated_BL225C.CDS.8907 or Annotated_BL225C.CDS.10703 or Annotated_BL225C.CDS.11885 or Annotated_BL225C.CDS.9047 or Annotated_BL225C.CDS.7356 or Annotated_BL225C.CDS.12629 or Annotated_BL225C.CDS.9733 or Annotated_BL225C.CDS.9821 or Annotated_BL225C.CDS.13521 or Annotated_BL225C.CDS.9408 or Annotated_BL225C.CDS.12183 or Annotated_BL225C.CDS.8999 or Annotated_BL225C.CDS.9017 or Annotated_BL225C.CDS.11252 or Annotated_BL225C.CDS.11879 or Annotated_BL225C.CDS.12859 or Annotated_BL225C.CDS.8949 or Annotated_BL225C.CDS.9956 or Annotated_BL225C.CDS.13027 or Annotated_BL225C.CDS.11331 or Annotated_BL225C.CDS.13124 or Annotated_BL225C.CDS.7955 or Annotated_BL225C.CDS.7254 or Annotated_BL225C.CDS.6898 or Annotated_BL225C.CDS.8408 or Annotated_BL225C.CDS.3645 or Annotated_BL225C.CDS.13467) or (Annotated_BL225C.CDS.11315 or Annotated_BL225C.CDS.11224 or Annotated_BL225C.CDS.4448 or Annotated_BL225C.CDS.11293 or Annotated_BL225C.CDS.11031 or Annotated_BL225C.CDS.3903 or Annotated_BL225C.CDS.8849 or Annotated_BL225C.CDS.4433 or Annotated_BL225C.CDS.11236 or Annotated_BL225C.CDS.11247 or Annotated_BL225C.CDS.13421 or Annotated_BL225C.CDS.11313 or Annotated_BL225C.CDS.11234)

51. ATP:AMP phosphotransferase, EC 2.7.4.3
   ATP + AMP <-> 2 ADP  (cytosol)
   Genes: Annotated_BL225C.CDS.8143

52. ATP:carbamate phosphotransferase, EC 2.7.2.2
   ATP + CO2 + NH3 <-> H+ + ADP + Carbamoylphosphate  (cytosol)
   Genes: Annotated_BL225C.CDS.11350

53. Adenosine 5'-monophosphate phosphohydrolase, EC 3.1.3.5
   H2O + AMP -> H+ + Phosphate + Adenosine  (cytosol)
   Genes: Annotated_BL225C.CDS.9766

54. Adenosine aminohydrolase, EC 3.5.4.4
   H2O + H+ + Adenosine -> NH3 + Inosine  (cytosol)
   Genes: Annotated_BL225C.CDS.10377

55. ATP:nucleoside-diphosphate phosphatransferase, EC 2.7.4.6
   ATP + GDP <-> ADP + GTP  (cytosol)
   Genes: Annotated_BL225C.CDS.7930

56. Guanosine-3',5'-bis(diphosphate) 3'-pyrophosphohydrolase, EC 3.1.7.2
   H2O + Guanosine 3',5'-bis(diphosphate) -> PPi + GDP  (cytosol)
   Genes: Annotated_BL225C.CDS.7830

57. ATP:GTP 3'-pyrophosphotransferase, EC 2.7.6.5
   ATP + GTP <-> AMP + Guanosine 5'-triphosphate,3'-diphosphate  (cytosol)
   Genes: Annotated_BL225C.CDS.7830

58. ATP:sulfate adenylyltransferase, EC 2.7.7.4
   H+ + ATP + Sulfate <-> PPi + APS  (cytosol)
   Genes: ((Annotated_BL225C.CDS.7700 or Annotated_BL225C.CDS.12661) or (Annotated_BL225C.CDS.12660 or Annotated_BL225C.CDS.7699)) or ((Annotated_BL225C.CDS.11562) or (Annotated_BL225C.CDS.11563))

59. ATP:adenylylsulfate 3'-phosphotransferase, EC 2.7.1.25
   ATP + APS <-> ADP + 3-phosphoadenylylsulfate  (cytosol)
   Genes: (Annotated_BL225C.CDS.12660) or (Annotated_BL225C.CDS.11563)

60. ATP:nucleoside-diphosphate phosphatransferase, EC 2.7.4.6
   ATP + IDP <-> ADP + ITP  (cytosol)
   Genes: Annotated_BL225C.CDS.7930

61. 5-Phosphoribosylamine:pyrophosphate phosphoribosyltransferase, EC 2.4.2.14
   H2O + L-Glutamine + PRPP -> PPi + L-Glutamate + 5-Phosphoribosylamine  (cytosol)
   Genes: Annotated_BL225C.CDS.7890

62. 5-Phospho-D-ribosylamine:glycine ligase (ADP-forming), EC 6.3.4.13
   ATP + Glycine + 5-Phosphoribosylamine -> H+ + Phosphate + ADP + GAR  (cytosol)
   Genes: Annotated_BL225C.CDS.7615

63. 2'-Deoxyguanosine 5'-monophosphate phosphohydrolase, EC 3.1.3.5
   H2O + dGMP -> H+ + Phosphate + Deoxyguanosine  (cytosol)
   Genes: Annotated_BL225C.CDS.9766

64. 2'-Deoxyadenosine 5'-monophosphate phosphohydrolase, EC 3.1.3.5
   H2O + dAMP <-> H+ + Phosphate + Deoxyadenosine  (cytosol)
   Genes: Annotated_BL225C.CDS.9766

65. Deoxyadenosine aminohydrolase, EC 3.5.4.4
   H2O + H+ + Deoxyadenosine -> NH3 + Deoxyinosine  (cytosol)
   Genes: Annotated_BL225C.CDS.10377

66. 2',3'-Cyclic AMP 3'-nucleotidohydrolase, EC 3.1.4.16
   H2O + 2',3'-Cyclic AMP -> 3'-AMP  (cytosol)
   Genes: Annotated_BL225C.CDS.8509

67. 1-(5-Phospho-D-ribosyl)-5-amino-4-imidazolecarboxylate carboxy-lyase, EC 4.1.1.21
   H+ + 5'-Phosphoribosyl-4-carboxy-5-aminoimidazole -> CO2 + AIR  (cytosol)
   Genes: Annotated_BL225C.CDS.9750 or Annotated_BL225C.CDS.2819

68. 1-(5-Phosphoribosyl)-5-amino-4-carboxyimidazole:L-aspartate ligase, EC 6.3.2.6
   ATP + L-Aspartate + 5'-Phosphoribosyl-4-carboxy-5-aminoimidazole -> 2 H+ + Phosphate + ADP + SAICAR  (cytosol)
   Genes: Annotated_BL225C.CDS.8658

69. 2',3'-Cyclic GMP 3'-nucleotidohydrolase, EC 3.1.4.16
   H2O + 2',3'-Cyclic GMP -> Gp  (cytosol)
   Genes: Annotated_BL225C.CDS.8509

70. rxn04456, EC 4.1.1.-
   H+ + 5-Hydroxy-2-oxo-4-ureido-2,5-dihydro-1H-imidazole-5-carboxylate -> CO2 + Allantoin  (cytosol)
   Genes: unknown genes

71. (S)(+)-Allantoin racemase, EC 5.1.99.3
   Allantoin <-> (R)-Allantoin  (cytosol)
   Genes: Annotated_BL225C.CDS.9562 or Annotated_BL225C.CDS.11912

72. rxn04457
   H+ + 5-Hydroxy-2-oxo-4-ureido-2,5-dihydro-1H-imidazole-5-carboxylate -> CO2 + (R)-Allantoin  (cytosol)
   Genes: unknown genes

Subsystem: Purine metabolism